D-Glutamine and D-glutamate metabolism in an organism or community that the file does not name
Subsystem of Balneolota (hariszaf/metabolic_toy_model), a genome-scale metabolic model of an organism or community that the file does not name. It holds 3 reactions and 3 genes.
The model file names no subsystems; reactions are grouped by the subsystem or pathway that their identifiers have in BiGG, VMH, KEGG or MetaCyc, so a group may be only a fragment of its pathway.

1. UDP-N-acetylmuramate:L-alanine ligase (ADP-forming), EC 6.3.2.8
   ATP + L-Alanine + UDP-MurNAc → ADP + Phosphate + H+ + UDP-N-acetylmuramoyl-L-alanine  (cytosol)
   Genes: ENSB:hT2Ls4BuSBUH2pA

2. UDP-N-acetylmuramoyl-L-alanine:D-glutamate ligase(ADP-forming), EC 6.3.2.9
   ATP + D-Glutamate + UDP-N-acetylmuramoyl-L-alanine → ADP + Phosphate + H+ + UDP-N-acetylmuramoyl-L-alanyl-D-glutamate  (cytosol)
   Genes: ENSB:xboewAFpXzIQCbr

3. glutamate racemase, EC 5.1.1.3
   L-Glutamate ⇌ D-Glutamate  (cytosol)
   Genes: ENSB:al6Yo3SNvulmvQj

Genes: ENSB:hT2Ls4BuSBUH2pA, ENSB:xboewAFpXzIQCbr, ENSB:al6Yo3SNvulmvQj